Ribosome - Nitratiruptor sp. YY08-10
KEGG pathway nih03010
Organism: Nitratiruptor sp. YY08-10 (Prokaryotes > Bacteria > Campylobacterota > Nitratiruptor)
Genes are placed on KEGG's reference pathway by orthology. The organism may not use every step.
Only part of this genome's gene assignments is listed here.
Class: Genetic Information Processing > Translation

Genes
NitYY0810_C0246: large subunit ribosomal protein L14 [K02874]
NitYY0810_C0243: large subunit ribosomal protein L16 [K02878]
NitYY0810_C0241: large subunit ribosomal protein L22 [K02890]
NitYY0810_C0277: large subunit ribosomal protein L33 [K02913]
NitYY0810_C1171: large subunit ribosomal protein L34 [K02914]
NitYY0810_C0248: large subunit ribosomal protein L5 [K02931]
NitYY0810_C0284: large subunit ribosomal protein L7/L12 [K02935]
NitYY0810_C0726: small subunit ribosomal protein S1 [K02945]
NitYY0810_C0245: small subunit ribosomal protein S17 [K02961]
NitYY0810_C0877: small subunit ribosomal protein S18 [K02963]
NitYY0810_C0261: small subunit ribosomal protein S4 [K02986]
NitYY0810_C0288: small subunit ribosomal protein S7 [K02992]
NitYY0810_C0250: small subunit ribosomal protein S8 [K02994]
NitYY0810_C1686: small subunit ribosomal protein S9 [K02996]
